Cardiolipin Biosynthesis CL(i-12:0/i-14:0/17:0/a-21:0) (SMP0389943)

Organism: Homo sapiens
Category: Metabolite Pathway / Metabolic

Description:
Cardiolipin (CL) is an important component of the inner mitochondrial membrane where it constitutes about 20% of the total lipid composition. It is essential for the optimal function of numerous enzymes that are involved in mitochondrial energy metabolism (Wikipedia). Cardiolipin biosynthesis occurs mainly in the mitochondria, but there also exists an alternative synthesis route for CDP-diacylglycerol that takes place in the endoplasmic reticulum. This second route may supplement this pathway. All membrane-localized enzymes are coloured dark green in the image. First, dihydroxyacetone phosphate (or glycerone phosphate) from glycolysis is used by the cytosolic enzyme glycerol-3-phosphate dehydrogenase [NAD(+)] to synthesize sn-glycerol 3-phosphate. Second, the mitochondrial outer membrane enzyme glycerol-3-phosphate acyltransferase esterifies an acyl-group to the sn-1 position of sn-glycerol 3-phosphate to form 1-acyl-sn-glycerol 3-phosphate (lysophosphatidic acid or LPA). Third, the enzyme 1-acyl-sn-glycerol-3-phosphate acyltransferase converts LPA into phosphatidic acid (PA or 1,2-diacyl-sn-glycerol 3-phosphate) by esterifying an acyl-group to the sn-2 position of the glycerol backbone. PA is then transferred to the inner mitochondrial membrane to continue cardiolipin synthesis. Fourth, magnesium-dependent phosphatidate cytidylyltransferase catalyzes the conversion of PA into CDP-diacylglycerol. Fifth, CDP-diacylglycerol--glycerol-3-phosphate 3-phosphatidyltransferase synthesizes phosphatidylglycerophosphate (PGP). Sixth, phosphatidylglycerophosphatase and protein-tyrosine phosphatase dephosphorylates PGP to form phosphatidylglycerol (PG). Last, cardiolipin synthase catalyzes the synthesis of cardiolipin by transferring a phosphatidyl group from a second CDP-diacylglycerol to PG. It requires a divalent metal cation cofactor.

Reactions among these elements:
1. Dihydroxyacetone phosphate + NADH => Glycerol 3-phosphate + NAD; catalysed by Glycerol-3-phosphate dehydrogenase [NAD(+)], cytoplasmic (GPD1)
2. Isododecanoyl-CoA + Glycerol 3-phosphate => Coenzyme A + LysoPA(i-12:0/0:0); catalysed by Glycerol-3-phosphate acyltransferase (GPAM)
3. LysoPA(i-12:0/0:0) + Isotetradecanoyl-CoA => PA(i-12:0/i-14:0) + Coenzyme A; catalysed by 1-Acyl-sn-glycerol-3-phosphate acyltransferase epsilon (AGPAT5)
4. Cytidine triphosphate + PA(i-12:0/i-14:0) => Pyrophosphate + CDP-DG(i-12:0/i-14:0); catalysed by Phosphatidate cytidylyltransferase 2 (CDS2)
5. CDP-DG(i-12:0/i-14:0) + Glycerol 3-phosphate => PGP(i-12:0/i-14:0) + Cytidine monophosphate; catalysed by CDP-diacylglycerol--glycerol-3-phosphate 3-phosphatidyltransferase, mitochondrial (PGS1)

Proteins:
Glycerol-3-phosphate dehydrogenase [NAD(+)], cytoplasmic (GPD1, P21695); 1-Acyl-sn-glycerol-3-phosphate acyltransferase epsilon (AGPAT5, Q9NUQ2); Phosphatidate cytidylyltransferase 2 (CDS2, O95674); CDP-diacylglycerol--glycerol-3-phosphate 3-phosphatidyltransferase, mitochondrial (PGS1, Q32NB8); Phosphatidylglycerophosphatase and protein-tyrosine phosphatase 1 (PTPMT1, Q8WUK0); Cardiolipin synthase (CRLS1, Q9UJA2); Glycerol-3-phosphate acyltransferase

Genes in the diagram:
GPAM

Metabolites:
CDP-DG(i-12:0/i-14:0); Coenzyme A; Cytidine monophosphate; Cytidine triphosphate; Dihydroxyacetone phosphate; Glycerol 3-phosphate; Hydrogen Ion; Isododecanoyl-CoA; Isotetradecanoyl-CoA; LysoPA(i-12:0/0:0); NAD; NADH; PA(i-12:0/i-14:0); PG(16:0/16:0); PGP(i-12:0/i-14:0); Phosphate; Pyrophosphate; Water

References:
PMID 16678169, PMID 21173190, PMID 22409430, PMID 16460752, PMID 24549054, PMID 7772607, PMID 14702039, PMID 17974005